Path2Models BMID000000142506: Novobiocin biosynthesis
Organism: Neisseria meningitidis serogroup B (strain G2136)
2 reactions and 3 genes.
The model assigns no subsystems; reactions are grouped by the KEGG pathway of their KEGG reaction, so a group may be only a fragment of its pathway. Arrows are two-way because the pipeline did not curate directions.

1. L-tyrosine:2-oxoglutarate aminotransferase (MNXR32524_i), EC 2.6.1.1, 2.6.1.5, 2.6.1.57, 2.6.1.9
   2-oxoglutarate + L-tyrosine zwitterion <=> 3-(4-hydroxyphenyl)pyruvate + L-glutamate  (intracellular)
   Genes: NMBG2136_1454 or NMBG2136_1554
   KEGG R00734

2. Prephenate:NAD+ oxidoreductase(decarboxylating) (MNXR4402_i), EC 1.3.1.12, 1.3.1.43, 1.3.1.52
   prephenate + NAD(+) <=> NADH(2-) + CO(2) + 3-(4-hydroxyphenyl)pyruvate  (intracellular)
   Genes: NMBG2136_1660
   KEGG R01728

Genes: NMBG2136_1454, NMBG2136_1554, NMBG2136_1660